# phospholipid biosynthesis (CL(18:1(9Z)/16:0/18:1(9Z)/14:0))

Organism: Pseudomonas aeruginosa PAO1
Source: PAMDB

## Proteins
Glycerol-3-phosphate acyltransferase (plsB, PA3673); Phosphatidylserine decarboxylase proenzyme (psd, PA4957)

## Metabolites
Coenzyme A; Phosphate; Dihydroxyacetone phosphate; L-Serine; Carbon dioxide; Water; NADP; NADPH; Pyrophosphate; Hydrogen Ion; PE(18:1(9Z)/14:0); Cytidine triphosphate; Cytidine monophosphate; PG(18:1(9Z)/16:0); Glycerol 3-phosphate; Stearoyl-CoA; Ethanolamine